AGORA2 Lactococcus garvieae DCC43: Exchange/demand reaction
Organism: Lactococcus garvieae DCC43
148 reactions and 126 genes.
Reactions are grouped by the subsystem they have in other AGORA2 strains.

- ATP + H2O => ADP + H+ + phosphate in the cytoplasm. Demand for ATP, Cytosolic, no gene assigned. MetaNetX MNXR892.
- => DNA replication in the cytoplasm. DNA replication, encoded by C426_RS01165 and (WP_004260129.1 or WP_042753104.1 or C426_RS06285) and C426_RS10375 and C426_RS06560 and C426_RS05285 and (C426_RS05870 or WP_003135696.1 or WP_003135693.1) and (C426_RS06585 or C426_RS09915) and C426_RS01925 and (WP_003136185.1 or C426_RS08285) and C426_RS08245 and C426_RS06010 and (C426_RS03210 or WP_003134953.1 or C426_RS09120 or WP_003136433.1 or C426_RS01775 or WP_004259973.1) and C426_RS07115 and C426_RS05545 and C426_RS04900 and (WP_003135731.1 or C426_RS06005) and unknown gene and C426_RS06025 and C426_RS05980 and C426_RS01815 and C426_RS07120 and (WP_003136740.1 or C426_RS10380) and unknown gene.
- => Protein biosynthesis in the cytoplasm. Protein biosynthesis, encoded by C426_RS04400 and C426_RS08815 and C426_RS07965 and C426_RS00560 and C426_RS07960 and C426_RS03290 and C426_RS10760 and C426_RS00895 and C426_RS00570 and C426_RS03550 and C426_RS10275 and C426_RS03335 and C426_RS00575 and C426_RS04245 and C426_RS02785 and C426_RS03215 and C426_RS08880 and C426_RS00670 and C426_RS03395 and C426_RS00635 and C426_RS10535 and C426_RS07920 and C426_RS02515 and C426_RS04625 and (C426_RS04405 or C426_RS11435) and C426_RS04290 and C426_RS00935 and (C426_RS07175 or WP_003135985.1) and C426_RS00520 and C426_RS01425 and C426_RS00625 and C426_RS04250 and C426_RS00610 and C426_RS00660 and C426_RS05225 and C426_RS01600 and C426_RS08885 and C426_RS01250 and C426_RS00605 and C426_RS00525 and C426_RS00650 and C426_RS01045 and C426_RS01125 and C426_RS00745 and C426_RS00590 and C426_RS04255 and C426_RS02185 and C426_RS00185 and C426_RS00620 and C426_RS07925 and C426_RS00640 and C426_RS00630 and C426_RS00665 and C426_RS01420 and C426_RS10755 and C426_RS07020 and C426_RS04955 and C426_RS01355 and C426_RS00510 and C426_RS03095 and C426_RS03130 and C426_RS02180 and C426_RS08165 and unknown gene and C426_RS00655 and C426_RS00645 and C426_RS08825 and C426_RS00580 and C426_RS00585 and C426_RS00615 and unknown gene and C426_RS01565 and C426_RS03205 and (C426_RS01145 or WP_042753046.1) and C426_RS01350 and C426_RS05580 and C426_RS00600.
- => RNA transcription in the cytoplasm. RNA transcription, encoded by (C426_RS06290 or WP_050994475.1) and C426_RS07680 and (WP_003135535.1 or C426_RS05290) and C426_RS00515 and C426_RS03735 and C426_RS01805 and unknown genes and C426_RS05360 and C426_RS07715 and C426_RS01800 and C426_RS03730 and (C426_RS04305 or WP_042753133.1).
Boundary reactions, cytoplasm, leaves the system: 2-(Hydroxymethyl)phenol; 4-Hydroxy-benzyl alcohol; 5-deoxyribose; Hydroquinone; L-homocysteine; teichuronic acid (GlcA + GalNac, 45 repeating unit).
Boundary reactions, cytoplasm, both ways: 4,5-dihydroxy-2,3-pentanedione; Produced biomass; Peptidoglycan polymer (n-1 subunits).
Boundary reactions, extracellular, both ways: meso-2,6-Diaminoheptanedioate; 7-Aminoclonazepam; chenodeoxycholate; Acetate; N-acetyl-D-glucosamine; Adenosylcobalamin; D-alanine; L-alanine; L-alanyl-L-aspartate; L-alanyl-L-glutamine; L-alanyl-L-glutamate; L-alanylglycine; L-alanyl-L-histidine; L-alanyl-L-leucine; L-alanyl-L-threonine; 7-Amino Nitrozepam; L-arabinose; Arbutin; L-arginine; Arsenobetaine; L-asparagine; Biotin; calcium(2+); Cob(I)alamin; Cob(II)alamin; Cadmium; cellobiose; L-cysteinylglycine; Chloramphenicol; Cholate; Chloride; Carbon dioxide; Co2+; crotonobetaine; Cu2+; L-cysteine; Clonazepam; deoxycholic acid; Dextrin; Gemcitabine; 2,2-Difluorodeoxyuridine; glycochenodeoxycholate; 2-deoxy-D-ribose; Fe2+; Fe3+; Ferrichrome; Folate; Formate; D-Fructose; D-Galactose; galactitol; D-Glucosamine; gamma-butyrobetaine; glycocholate; D-glucose; D-gluconate; L-glutamine; Glycine; Glycyl-L-asparagine; Glycyl-L-aspartate; glycine betaine; Glycerol; Gly-Cys; Glycyl-L-glutamine; Glycyl-L-glutamate; Glycylleucine; Glycyl-L-methionine; Glycylphenylalanine; Glycylproline; Glycyl-L-tyrosine; proton; Water; Bicarbonate; Hg2+; L-histidine; Hypoxanthine; L-isoleucine; potassium; L-lactate; Lactose; L-leucine; L-lysine; Maltose; Maltohexaose; maltotriose; D-Mannose; D-Methionine; L-methionine; L-methionyl-L-alanine; L-methionine-R-sulfoxide; L-Methionine Sulfoxide; magnesium; Mn2+; D-Mannitol; Sodium; Nicotinate; Nitrosochloramphenicol; Ammonium; NMN; Nitrite; Nitrazepam, Benzalin, Neozepam; O2; Ornithine; Lead; L-phenylalanine; Protoheme; hydrogenphosphate; (R)-Pantothenate; L-proline; Putrescine; Pyridoxine; D-ribose; Riboflavin; Salicin; D-glucitol; D-serine; L-serine; Siroheme; sulfate; Spermidine; Succinate; Sucrose; Taurine; taurocholate; taurochenodeoxycholate; Taurodeoxycholic acid; Thiamin; L-threonine; Trehalose; L-tryptophan; L-tyrosine; uracil; L-valine; Xanthine; Zinc.